Methane metabolism in Anabaena sp. PCC 7108
Subsystem of Anabaena_sp__PCC_7108_net_KBase_model (jackmeersman/ComputationalBiologyResearch), a genome-scale metabolic model of Anabaena sp. PCC 7108. It holds 3 reactions and 4 genes.
The model file names no subsystems; reactions are grouped by the subsystem or pathway that their identifiers have in BiGG, VMH, KEGG or MetaCyc, so a group may be only a fragment of its pathway.

reaction | equation | compartment | EC | gene rule | PMID
S-(hydroxymethyl)glutathione dehydrogenase | NAD + S-(Hydroxymethyl)glutathione ⇌ NADH + H+ + S-Formylglutathione | cytosol_0 | 1.-.-.-, 1.1.1.284 | kb|g.32082.CDS.1035 | -
D-Fructose-1,6-bisphosphate 1-phosphohydrolase | H2O + D-fructose-1,6-bisphosphate → Phosphate + D-fructose-6-phosphate | cytosol_0 | 3.1.3.11 | ((kb|g.32082.CDS.1873)) or ((kb|g.32082.CDS.142)) | -
D fructose 1 6 bisphosphate D glyceraldehyde 3 phosphate lyase glycerone phosphate forming | D-fructose-1,6-bisphosphate ⇌ Glycerone-phosphate + Glyceraldehyde3-phosphate | cytosol_0 | 4.1.2.13 | kb|g.32082.CDS.3480 | -